One subsystem of iECIAI1_1343 (SBRG/bigg_models_data), a genome-scale metabolic model of an organism or community that the file does not name: 23 reactions and 24 genes.
The model file names no subsystems; reactions are grouped by the subsystem or pathway that their identifiers have in BiGG, VMH, KEGG or MetaCyc, so a group may be only a fragment of its pathway.

- H2O + Phosphoenolpyruvate + D-Erythrose 4-phosphate => Phosphate + 2-Dehydro-3-deoxy-D-arabino-heptonate 7-phosphate in the cytosol. _3-deoxy-D-arabino-heptulosonate 7-phosphate synthetase (EC 2.5.1.54), encoded by ECIAI1_2722 or ECIAI1_0722 or ECIAI1_1759.
- 2-Dehydro-3-deoxy-D-arabino-heptonate 7-phosphate => 3-Dehydroquinate + Phosphate in the cytosol. _3-dehydroquinate synthase (EC 4.2.3.4), encoded by ECIAI1_3527.
- 3-Dehydroquinate => H2O + 3-Dehydroshikimate in the cytosol. 3 dehydroquinate dehydratase irreversible (EC 4.2.1.10), encoded by ECIAI1_1746.
- 3-Dehydroshikimate + NADPH + H+ <=> NADP+ + Shikimate in the cytosol. shikimate dehydrogenase (EC 1.1.1.25, 1.1.1.282), encoded by ECIAI1_1745 or ECIAI1_3431.
- Shikimate + ATP C10H12N5O13P3 => Shikimate 5-phosphate + ADP C10H12N5O10P2 + H+ in the cytosol. shikimate kinase (EC 2.7.1.71), encoded by ECIAI1_3528 or ECIAI1_0388.
- Shikimate 5-phosphate + Phosphoenolpyruvate <=> Phosphate + 5-O-(1-Carboxyvinyl)-3-phosphoshikimate in the cytosol. _3-phosphoshikimate 1-carboxyvinyltransferase (EC 2.5.1.19), encoded by ECIAI1_0948.
- 5-O-(1-Carboxyvinyl)-3-phosphoshikimate => Phosphate + Chorismate in the cytosol. chorismate synthase (EC 4.2.3.5), encoded by ECIAI1_2406.
- Chorismate + L-Glutamine => L-Glutamate + H+ + Pyruvate + Anthranilate in the cytosol. anthranilate synthase (EC 4.1.3.27), encoded by ECIAI1_1283 and ECIAI1_1284.
- 5-Phospho-alpha-D-ribose 1-diphosphate + Anthranilate => N-(5-Phospho-D-ribosyl)anthranilate + Diphosphate in the cytosol. anthranilate phosphoribosyltransferase (EC 2.4.2.18), encoded by ECIAI1_1283.
- N-(5-Phospho-D-ribosyl)anthranilate => 1-(2-Carboxyphenylamino)-1-deoxy-D-ribulose 5-phosphate in the cytosol. phosphoribosylanthranilate isomerase irreversible (EC 5.3.1.24), encoded by ECIAI1_1282.
- H+ + 1-(2-Carboxyphenylamino)-1-deoxy-D-ribulose 5-phosphate => H2O + CO2 + C'-(3-Indolyl)-glycerol 3-phosphate in the cytosol. indole-3-glycerol-phosphate synthase (EC 4.1.1.48), encoded by ECIAI1_1282.
- L-Serine + C'-(3-Indolyl)-glycerol 3-phosphate => L-Tryptophan + H2O + Glyceraldehyde 3-phosphate in the cytosol. tryptophan synthase (indoleglycerol phosphate) (EC 4.2.1.20), encoded by ECIAI1_1280 and ECIAI1_1281.
- L-Tryptophan + H2O <=> Indole + Ammonium + Pyruvate in the cytosol. Tryptophanase (L-tryptophan) (EC 4.1.99.1), encoded by ECIAI1_3887.
- Indole + L-Serine => H2O + L-Tryptophan in the cytosol. tryptophan synthase (indole) (EC 4.2.1.122, 4.2.1.20), encoded by ECIAI1_1280 and ECIAI1_1281.
- C'-(3-Indolyl)-glycerol 3-phosphate => Indole + Glyceraldehyde 3-phosphate in the cytosol. tryptophan synthase (indoleglycerol phosphate) (EC 4.1.2.8, 4.2.1.20), encoded by ECIAI1_1280 and ECIAI1_1281.
- Acetyl-CoA + Anthranilate => CoA + N-Acetylanthranilate in the cytosol. acetyl-CoA:anthranilate acetyltransferase, encoded by ECIAI1_1466.
- L-Phenylalanine + 2-Oxoglutarate <=> Phenylpyruvate + L-Glutamate in the cytosol. phenylalanine transaminase (EC 2.6.1.1, 2.6.1.5, 2.6.1.57), encoded by ECIAI1_4285 or ECIAI1_0969 or ECIAI1_3957.
- L-Tyrosine + 2-Oxoglutarate <=> L-Glutamate + 3-(4-Hydroxyphenyl)pyruvate in the cytosol. tyrosine transaminase (EC 2.6.1.1, 2.6.1.5, 2.6.1.57), encoded by ECIAI1_4285 or ECIAI1_0969.
- Chorismate => Prephenate in the cytosol. chorismate mutase (EC 5.4.99.5), encoded by ECIAI1_2720 or ECIAI1_2721.
- NAD+ + Prephenate => 3-(4-Hydroxyphenyl)pyruvate + NADH + CO2 in the cytosol. prephenate dehydrogenase (EC 1.3.1.12), encoded by ECIAI1_2721.
- Prephenate + H+ => H2O + Phenylpyruvate + CO2 in the cytosol. prephenate dehydratase (EC 4.2.1.51, 4.2.1.91), encoded by ECIAI1_2720.
- Quinate + NAD+ <=> 3-Dehydroquinate + NADH + 2 H+ in the cytosol. Quinate dehydrogenase (EC 1.1.1.24, 1.1.1.282), encoded by ECIAI1_1745.
- H2O + Phosphotyrosine => L-Tyrosine + Phosphate in the periplasm. phospho-L-tyrosine phosphatase (periplasmic), encoded by ECIAI1_4287.

Subsystem: Tyrosine, Tryptophan, and Phenylalanine Metabolism